A KEGG organism pathway
Organism: Citrobacter sp. CFNIH10 (Prokaryotes > Bacteria > Enterobacteria > Citrobacter)
The steps and any description are KEGG's general ones. This genome's genes are matched to them by orthology.

Interactions and regulation (reference wiring, genes placed by orthology):
- C2U53_28440 [ptsI] activates C2U53_28435 [ptsH] by phosphorylation.
- C2U53_28435 [ptsH] activates the complex of C2U53_28445 [crr] + C2U53_20530 [ptsG], C2U53_16915 [nagE], the complex of C2U53_28250 [malX]/C2U53_14920 [malX]/C2U53_21715 [malX] + C2U53_28445 [crr], C2U53_15105 [scrA]/C2U53_29135 [scrA], the complex of C2U53_03415 [ascF] + C2U53_28445 [crr], the complex of C2U53_13005 [treB] + C2U53_28445 [crr], C2U53_28445 [crr], the complex of celB group (celB, C2U53_13735 [celB], C2U53_09435 [celB], C2U53_21040 [celB]) + C2U53_11305 [celA] group (C2U53_11305 [celA], C2U53_09430 [celA], C2U53_21035 [celA], C2U53_15180 [celA]) + C2U53_11300 [celC]/C2U53_09445 [celC]/C2U53_21045 [celC], cmtB/C2U53_08845 [mtlA]/C2U53_05045 [mtlA], C2U53_17260 [mngA], the complex of C2U53_24150 [manZ] + C2U53_24145 [manY]/C2U53_04745 [manY] + C2U53_04735 [manXa]/C2U53_24140 [manX], the complex of C2U53_11495 [sorM] + C2U53_11500 [sorA] + C2U53_11505 [sorB] + C2U53_11510 [sorF], the complex of C2U53_06360 [agaV] + C2U53_06370 [agaE] + C2U53_06365 [agaW] + C2U53_06375 [agaF], the complex of C2U53_06395 [agaB] + C2U53_06375 [agaF] + C2U53_06405 [agaD] + C2U53_06400 [agaC], the complex of srlE/C2U53_27135 [srlE] + C2U53_27140 [srlB]/C2U53_03360 [srlB] + srlA/C2U53_27145 [srlA], the complex of C2U53_22525 [gatB] + C2U53_22530 [gatC] + C2U53_22540 [gatA], the complex of C2U53_15585 [ulaA]/C2U53_10710 [ulaA] + C2U53_15595 [ulaC]/C2U53_10725 [ulaC] + C2U53_15590 [ulaB]/C2U53_10705 [ulaB], the complex of C2U53_09400 [dgaB] + C2U53_09405 [dgaA] + C2U53_09390 [dgaD]/C2U53_04750 [dgaD] + C2U53_09395 [dgaC] and C2U53_16210 [ptsG] by phosphorylation.
- The complex of C2U53_28445 [crr] + C2U53_20530 [ptsG] is linked to D-Glucose 6-phosphate (relation type not given).
- The complex of C2U53_24150 [manZ] + C2U53_24145 [manY]/C2U53_04745 [manY] + C2U53_04735 [manXa]/C2U53_24140 [manX] is linked to D-Mannose 6-phosphate (relation type not given).
- C2U53_16210 [ptsG] is linked to D-Glucose 6-phosphate (relation type not given).
- C2U53_16915 [nagE] is linked to N-Acetyl-D-glucosamine 6-phosphate (relation type not given).
- The complex of C2U53_28250 [malX]/C2U53_14920 [malX]/C2U53_21715 [malX] + C2U53_28445 [crr] is linked to Maltose 6'-phosphate/D-Glucose 6-phosphate (relation type not given).
- The complex of C2U53_11495 [sorM] + C2U53_11500 [sorA] + C2U53_11505 [sorB] + C2U53_11510 [sorF] is linked to Sorbose 1-phosphate (relation type not given).
- C2U53_15105 [scrA]/C2U53_29135 [scrA] is linked to Sucrose 6-phosphate (relation type not given).
- The complex of C2U53_03415 [ascF] + C2U53_28445 [crr] is linked to Arbutin 6-phosphate/Salicin 6-phosphate/6-Phospho-beta-D-glucosyl-(1,4)-D-glucose (relation type not given).
- The complex of C2U53_06395 [agaB] + C2U53_06375 [agaF] + C2U53_06405 [agaD] + C2U53_06400 [agaC] is linked to D-Galactosamine 6-phosphate (relation type not given).
- The complex of C2U53_06360 [agaV] + C2U53_06370 [agaE] + C2U53_06365 [agaW] + C2U53_06375 [agaF] is linked to N-Acetyl-D-galactosamine 6-phosphate (relation type not given).
- C2U53_28445 [crr] is linked to N-Acetylmuramic acid 6-phosphate (relation type not given).
- The complex of C2U53_13005 [treB] + C2U53_28445 [crr] is linked to alpha,alpha'-Trehalose 6-phosphate (relation type not given).
- The complex of C2U53_09400 [dgaB] + C2U53_09405 [dgaA] + C2U53_09390 [dgaD]/C2U53_04750 [dgaD] + C2U53_09395 [dgaC] is linked to D-Glucosaminate-6-phosphate (relation type not given).
- The complex of C2U53_22525 [gatB] + C2U53_22530 [gatC] + C2U53_22540 [gatA] is linked to Galactitol 1-phosphate (relation type not given).
- The complex of srlE/C2U53_27135 [srlE] + C2U53_27140 [srlB]/C2U53_03360 [srlB] + srlA/C2U53_27145 [srlA] is linked to Sorbitol 6-phosphate (relation type not given).
- C2U53_17260 [mngA] is linked to 2-O-(6-Phospho-alpha-mannosyl)-D-glycerate (relation type not given).
- cmtB/C2U53_08845 [mtlA]/C2U53_05045 [mtlA] is linked to D-Mannitol 1-phosphate (relation type not given).
- The complex of C2U53_15585 [ulaA]/C2U53_10710 [ulaA] + C2U53_15595 [ulaC]/C2U53_10725 [ulaC] + C2U53_15590 [ulaB]/C2U53_10705 [ulaB] is linked to L-Ascorbate 6-phosphate (relation type not given).
- The complex of celB group + C2U53_11305 [celA] group + C2U53_11300 [celC]/C2U53_09445 [celC]/C2U53_21045 [celC] is linked to N,N'-Diacetylchitobiose 6'-phosphate/6-Phospho-beta-D-glucosyl-(1,4)-D-glucose (relation type not given).
- C2U53_28440 [ptsI] activates C2U53_26810 [fruB]/C2U53_28435 [ptsH] by phosphorylation.
- C2U53_26810 [fruB]/C2U53_28435 [ptsH] activates C2U53_26800 [fruA] by phosphorylation.
- D-Glucose is linked to the complex of C2U53_28445 [crr] + C2U53_20530 [ptsG] (relation type not given).
- D-Mannose is linked to the complex of C2U53_24150 [manZ] + C2U53_24145 [manY]/C2U53_04745 [manY] + C2U53_04735 [manXa]/C2U53_24140 [manX] (relation type not given).
- C2U53_26805 [fruK] is linked to beta-D-Fructose 1,6-bisphosphate (relation type not given).
- N-Acetyl-D-glucosamine is linked to C2U53_16915 [nagE] (relation type not given).
- Maltose/D-Glucose is linked to the complex of C2U53_28250 [malX]/C2U53_14920 [malX]/C2U53_21715 [malX] + C2U53_28445 [crr] (relation type not given).
- D-Glucose/D-Glucoside is linked to C2U53_16210 [ptsG] (relation type not given).
- Sorbose is linked to the complex of C2U53_11495 [sorM] + C2U53_11500 [sorA] + C2U53_11505 [sorB] + C2U53_11510 [sorF] (relation type not given).
- C2U53_14620 [ptsP] activates C2U53_06720 [ptsO] by phosphorylation.
- C2U53_06720 [ptsO] activates C2U53_06710 [ptsN] by phosphorylation.
- Sucrose is linked to C2U53_15105 [scrA]/C2U53_29135 [scrA] (relation type not given).
- Arbutin/Salicin/Cellobiose is linked to the complex of C2U53_03415 [ascF] + C2U53_28445 [crr] (relation type not given).
- N-Acetyl-D-galactosamine is linked to the complex of C2U53_06360 [agaV] + C2U53_06370 [agaE] + C2U53_06365 [agaW] + C2U53_06375 [agaF] (relation type not given).
- D-Galactosamine is linked to the complex of C2U53_06395 [agaB] + C2U53_06375 [agaF] + C2U53_06405 [agaD] + C2U53_06400 [agaC] (relation type not given).
- Nitrogen is linked to C2U53_06710 [ptsN] (relation type not given).
- alpha,alpha-Trehalose is linked to the complex of C2U53_13005 [treB] + C2U53_28445 [crr] (relation type not given).
- N-Acetylmuramate is linked to C2U53_28445 [crr] (relation type not given).
- D-Sorbitol is linked to the complex of srlE/C2U53_27135 [srlE] + C2U53_27140 [srlB]/C2U53_03360 [srlB] + srlA/C2U53_27145 [srlA] (relation type not given).
- Galactitol is linked to the complex of C2U53_22525 [gatB] + C2U53_22530 [gatC] + C2U53_22540 [gatA] (relation type not given).
- 2-Amino-2-deoxy-D-gluconate is linked to the complex of C2U53_09400 [dgaB] + C2U53_09405 [dgaA] + C2U53_09390 [dgaD]/C2U53_04750 [dgaD] + C2U53_09395 [dgaC] (relation type not given).
- Mannitol is linked to cmtB/C2U53_08845 [mtlA]/C2U53_05045 [mtlA] (relation type not given).
- 2-O-(alpha-D-Mannosyl)-D-glycerate is linked to C2U53_17260 [mngA] (relation type not given).
- Ascorbate is linked to the complex of C2U53_15585 [ulaA]/C2U53_10710 [ulaA] + C2U53_15595 [ulaC]/C2U53_10725 [ulaC] + C2U53_15590 [ulaB]/C2U53_10705 [ulaB] (relation type not given).
- Cellobiose/Chitobiose is linked to the complex of celB group + C2U53_11305 [celA] group + C2U53_11300 [celC]/C2U53_09445 [celC]/C2U53_21045 [celC] (relation type not given).

Genes:
- C2U53_28440: phosphoenolpyruvate-protein phosphotransferase PtsI [K08483; EC 2.7.3.9]
- C2U53_28435: phosphocarrier protein HPr [K02784]
- C2U53_16210: PTS N-acetylglucosamine transporter subunit IICB [K20118; EC 2.7.1.199]
- C2U53_28445: glucose-specific phosphotransferase enzyme IIA component [K02777; EC 2.7.1.-]
- C2U53_20530: PTS glucose transporter subunit IIBC [K02779; EC 2.7.1.199]
- C2U53_16915: PTS N-acetyl glucosamine transporter subunit IIABC [K02804; EC 2.7.1.193]
- C2U53_28250: PTS trehalose transporter subunit IIC [K02791; EC 2.7.1.199, 2.7.1.208]
- C2U53_14920: PTS glucose transporter subunit IIB [K02791; EC 2.7.1.199, 2.7.1.208]
- C2U53_21715: PTS sugar transporter subunit IIBC [K02791; EC 2.7.1.199, 2.7.1.208]
- C2U53_15105: PTS sucrose transporter subunit IIBC [K02810; EC 2.7.1.211]
- C2U53_29135: PTS sugar transporter subunit IIC [K02810; EC 2.7.1.211]
- C2U53_03415: PTS cellobiose/arbutin/salicin transporter subunit IIBC [K02753; EC 2.7.1.-]
- C2U53_09275: PTS glucose transporter subunit IIBC [K02750; EC 2.7.1.208, 2.7.1.-]
- C2U53_13005: PTS trehalose transporter subunit IIBC [K02819; EC 2.7.1.201]
- cmtB (C2U53_05050): PTS mannitol transporter subunit IIA [K02798; EC 2.7.1.197]
- C2U53_08845: PTS mannitol transporter subunit IICBA [K02800; EC 2.7.1.197]
- C2U53_05045: PTS mannitol transporter subunit IICBA [K02800; EC 2.7.1.197]
- C2U53_17260: PTS 2-O-a-mannosyl-D-glycerate transporter subunit IIABC [K11200; EC 2.7.1.195]
- C2U53_11300: PTS lactose/cellobiose transporter subunit IIA [K02759; EC 2.7.1.196, 2.7.1.205]
- C2U53_09445: PTS lactose/cellobiose transporter subunit IIA [K02759; EC 2.7.1.196, 2.7.1.205]
- C2U53_21045: PTS N N'-diacetylchitobiose transporter subunit IIA [K02759; EC 2.7.1.196, 2.7.1.205]
- C2U53_11305: PTS sugar transporter subunit IIB [K02760; EC 2.7.1.196, 2.7.1.205]
- C2U53_09430: PTS sugar transporter subunit IIB [K02760; EC 2.7.1.196, 2.7.1.205]
- C2U53_21035: PTS sugar transporter subunit IIB [K02760; EC 2.7.1.196, 2.7.1.205]
- C2U53_15180: PTS cellobiose transporter subunit IIB [K02760; EC 2.7.1.196, 2.7.1.205]
- C2U53_13735: PTS sugar transporter subunit IIC [K02761]
- celB (C2U53_28770): PTS system, cellobiose-specific IIC component [K02761]
- C2U53_09435: PTS sugar transporter subunit IIC [K02761]
- C2U53_21040: PTS N,N'-diacetylchitobiose transporter subunit IIC [K02761]
- C2U53_04735: PTS fructose transporter subunit IIA [K02793; EC 2.7.1.191]
- C2U53_24140: PTS mannose transporter subunit IIAB [K02794; EC 2.7.1.191]
- C2U53_24145: PTS mannose/fructose/sorbose transporter subunit IIC [K02795]
- C2U53_04745: PTS sugar transporter subunit IIC [K02795]
- C2U53_24150: PTS mannose transporter subunit IID [K02796]
- C2U53_11510: PTS sorbose transporter subunit IIA [K02812; EC 2.7.1.206]
- C2U53_11505: PTS fructose transporter subunit IIB [K02813; EC 2.7.1.206]
- C2U53_11500: PTS mannose/fructose/sorbose transporter subunit IIC [K02814]
- C2U53_11495: PTS mannose transporter subunit IID [K02815]
- C2U53_06375: PTS N-acetylgalactosamine transporter subunit IIA [K02744; EC 2.7.1.-]
- C2U53_06360: PTS N-acetylgalactosamine transporter subunit IIB [K02745; EC 2.7.1.-]
- C2U53_06365: PTS mannose/fructose/sorbose/N-acetylgalactosamine transporter subunit IIC [K02746]
- C2U53_06370: PTS N-acetylgalactosamine transporter subunit IID [K02747]
- C2U53_06395: PTS N-acetylgalactosamine transporter subunit IIB [K10984; EC 2.7.1.-]
- C2U53_06400: PTS N-acetylgalactosamine transporter subunit IIC [K10985]
- C2U53_06405: PTS N-acetylgalactosamine transporter subunit IID [K10986]
- C2U53_09405: PTS fructose transporter subunit IIA [K17464; EC 2.7.1.203]
- C2U53_09400: PTS system mannose/fructose/N-acetylgalactosamine-transporter subunit IIB [K17465; EC 2.7.1.203]
- C2U53_09395: PTS sugar transporter subunit IIC [K17466]
- C2U53_09390: PTS fructose transporter subunit IID [K17467]
- C2U53_04750: PTS fructose transporter subunit IID [K17467]
- C2U53_27140: PTS glucose transporter subunit IIA [K02781; EC 2.7.1.198]
- C2U53_03360: PTS glucitol/sorbitol transporter subunit IIA [K02781; EC 2.7.1.198]
- srlE (C2U53_03355): PTS glucitol/sorbitol transporter subunit IIB [K02782; EC 2.7.1.198]
- C2U53_27135: PTS sorbitol transporter subunit IIB [K02782; EC 2.7.1.198]
- C2U53_27145: PTS sorbitol transporter subunit IIC [K02783]
- srlA (C2U53_03350): PTS glucitol/sorbitol transporter subunit IIC [K02783]
- C2U53_22540: PTS sugar transporter subunit IIA [K02773; EC 2.7.1.200]
- C2U53_22525: PTS sugar transporter subunit IIB [K02774; EC 2.7.1.200]
- C2U53_22530: permease [K02775]
- C2U53_15595: PTS sugar transporter subunit IIA [K02821; EC 2.7.1.194]
- C2U53_10725: PTS fructose transporter subunit IIA [K02821; EC 2.7.1.194]
- C2U53_15590: PTS mannose transporter subunit IIA [K02822; EC 2.7.1.194]
- C2U53_10705: PTS lactose transporter subunit IIB [K02822; EC 2.7.1.194]
- C2U53_15585: PTS ascorbate transporter subunit IIC [K03475]
- C2U53_10710: PTS ascorbate transporter subunit IIC [K03475]
- C2U53_26810: bifunctional PTS fructose transporter subunit IIA/HPr protein [K11183; EC 2.7.1.202]
- C2U53_26800: PTS fructose transporter subunit IIBC [K02770; EC 2.7.1.202]
- C2U53_26805: 1-phosphofructokinase [K00882; EC 2.7.1.56]
- C2U53_14620: phosphoenolpyruvate-protein phosphotransferase PtsP [K08484; EC 2.7.3.9]
- C2U53_06720: HPr family phosphocarrier protein [K08485]
- C2U53_06710: PTS IIA-like nitrogen regulatory protein PtsN [K02806; EC 2.7.1.-]

The pathway described above: Phosphotransferase system (PTS) - Citrobacter sp. CFNIH10
KEGG pathway cir02060
Class: Environmental Information Processing > Membrane transport
